One subsystem of The Consensus Genome-Scale Metabolic Model of Yeast (hongzhonglu/digital_cell_course), a genome-scale metabolic model of Saccharomyces cerevisiae S288C: 14 reactions and 12 genes.

1. aldehyde dehydrogenase (indole-3-acetaldehyde, NADP), EC 1.2.1.5
   H2O + indol-3-ylacetaldehyde + NADP(+) -> 2 H+ + indole-3-acetate + NADPH  (mitochondrion)
   Genes: ALD5 [YER073W] or ALD4 [YOR374W]
   Evidence: PMID 9675847

2. indole-3-pyruvate decarboxylase, EC 4.1.1.-, 4.1.1.1, 4.1.1.43, 4.1.1.74
   H+ + indole-3-pyruvate -> CO2 + indol-3-ylacetaldehyde  (cytoplasm)
   Genes: PDC6 [YGR087C] or PDC1 [YLR044C] or PDC5 [YLR134W]
   Evidence: PMID 12902239

3. aldehyde dehydrogenase (indole-3-acetaldehyde, NADP), EC 1.2.1.4
   H2O + indol-3-ylacetaldehyde + NADP(+) -> 2 H+ + indole-3-acetate + NADPH  (cytoplasm)
   Genes: ALD6 [YPL061W]

4. L-tryptophan:oxygen 2,3-oxidoreductase (decyclizing), EC 1.13.11.52
   L-tryptophan + oxygen -> N-formyl-L-kynurenine  (cytoplasm)
   Genes: BNA2 [YJR078W]
   Evidence: PMID 12062417

5. N-formyl-L-kynurenine amidohydrolase, EC 3.5.1.9
   H2O + N-formyl-L-kynurenine -> formate + H+ + L-kynurenine  (cytoplasm)
   Genes: BNA7 [YDR428C]
   Evidence: PMID 18205391

6. kynureninase, EC 3.7.1.3
   H2O + L-kynurenine -> anthranilate + H+ + L-alanine  (cytoplasm)
   Genes: BNA5 [YLR231C]
   Evidence: PMID 12062417

7. kynurenine aminotransferase, EC 2.6.1.7
   L-kynurenine + pyruvate <-> H2O + L-alanine + kynurenic acid  (cytoplasm)
   Genes: BNA3 [YJL060W]
   Evidence: PMID 18205391
   Note: MetaNetX ID curated (PR #220) | alternative MetaNetX ID MNXR99596 (PR #220) | model.S(610,847) curated (PR #222)

8. spontaneous kynurenic acid to quinaldic acid
   2 H+ + NADPH + kynurenic acid -> H2O + NADP(+) + quinaldic acid  (cytoplasm)
   Evidence: PMID 18205391
   Note: MetaNetX ID curated (PR #220) | KEGG ID curated (PR #220) | model.S(951,848) curated (PR #222) | model.S(955,848) curated (PR #222) | model.S(610,848) curated (PR #222) | model.S(601,848) curated (PR #222)

9. kynurenine 3-monooxygenase, EC 1.14.13.9
   H+ + L-kynurenine + NADPH + oxygen -> 3-hydroxy-L-kynurenine + H2O + NADP(+)  (cytoplasm)
   Genes: BNA4 [YBL098W]
   Evidence: PMID 12062417

10. 3-hydroxy-L-kynurenine hydrolase, EC 3.7.1.3
   3-hydroxy-L-kynurenine + H2O -> 3-hydroxyanthranilate + H+ + L-alanine  (cytoplasm)
   Genes: BNA5 [YLR231C]
   Note: model.S(601,40) curated (PR #222)

11. 3-hydroxyanthranilate 3,4-dioxygenase, EC 1.13.11.6
   3-hydroxyanthranilate + oxygen -> 2-amino-3-carboxymuconate-6-semialdehyde  (cytoplasm)
   Genes: BNA1 [YJR025C]
   Evidence: PMID 9539135
   Note: KEGG ID curated (PR #220) | model.S(601,42) curated (PR #222)

12. spontaneous 2-amino-3-carboxymuconate-6-semialdehyde to quinolinate
   2-amino-3-carboxymuconate-6-semialdehyde -> H+ + H2O + quinolinate  (cytoplasm)
   Evidence: PMID 18205391
   Note: model.S(601,849) curated (PR #222)

13. 3-hydroxykynurenine aminotransferase (2-oxoglutarate), EC 2.6.1.7
   2-oxoglutarate + 3-hydroxy-L-kynurenine -> H2O + L-glutamate + xanthurenate  (cytoplasm)
   Genes: BNA3 [YJL060W]
   Note: New rxns from databases curation (PR #304)

14. kynurenine aminotransferase (2-oxoglutarate), EC 2.6.1.7
   2-oxoglutarate + L-kynurenine -> L-glutamate + 4-(2-aminophenyl)-2,4-dioxobutanoate  (cytoplasm)
   Genes: BNA3 [YJL060W]
   Note: New rxns from databases curation (PR #304)

Subsystem: Tryptophan metabolism